Cardiolipin Biosynthesis CL(15:0/16:0/16:0/22:0) (SMP0097780, PW098803)

Organism: Drosophila melanogaster
Category: Metabolite Pathway / Metabolic

Summary:
Cardiolipin (CL) is an important component of the inner mitochondrial membrane where it constitutes about 20% of the total lipid composition. It is essential for the optimal function of numerous enzymes that are involved in mitochondrial energy metabolism (Wikipedia). Cardiolipin biosynthesis occurs mainly in the mitochondria, but there also exists an alternative synthesis route for CDP-diacylglycerol that takes place in the endoplasmic reticulum. This second route may supplement this pathway. All membrane-localized enzymes are coloured dark green in the image. First, dihydroxyacetone phosphate (or glycerone phosphate) from glycolysis is used by the cytosolic enzyme glycerol-3-phosphate dehydrogenase [NAD(+)] to synthesize sn-glycerol 3-phosphate. Second, the mitochondrial outer membrane enzyme glycerol-3-phosphate acyltransferase esterifies an acyl-group to the sn-1 position of sn-glycerol 3-phosphate to form 1-acyl-sn-glycerol 3-phosphate (lysophosphatidic acid or LPA). Third, the enzyme 1-acyl-sn-glycerol-3-phosphate acyltransferase converts LPA into phosphatidic acid (PA or 1,2-diacyl-sn-glycerol 3-phosphate) by esterifying an acyl-group to the sn-2 position of the glycerol backbone. PA is then transferred to the inner mitochondrial membrane to continue cardiolipin synthesis. Fourth, magnesium-dependent phosphatidate cytidylyltransferase catalyzes the conversion of PA into CDP-diacylglycerol. Fifth, CDP-diacylglycerol--glycerol-3-phosphate 3-phosphatidyltransferase synthesizes phosphatidylglycerophosphate (PGP). Sixth, phosphatidylglycerophosphatase and protein-tyrosine phosphatase dephosphorylates PGP to form phosphatidylglycerol (PG). Last, cardiolipin synthase catalyzes the synthesis of cardiolipin by transferring a phosphatidyl group from a second CDP-diacylglycerol to PG. It requires a divalent metal cation cofactor.

Reactions and transport:
1. NADH + Dihydroxyacetone phosphate + Hydrogen Ion => NAD + Glycerol 3-phosphate; enzyme: Glycerol-3-phosphate dehydrogenase [NAD(+)], cytoplasmic (Gpdh)
2. Pentadecanoyl-CoA + Glycerol 3-phosphate => Coenzyme A + LPA(15:0/0:0); enzyme: BcDNA.GH07066 (mino)
3. Palmityl-CoA + LPA(15:0/0:0) => Coenzyme A + PA(15:0/16:0); enzyme: 1-acyl-sn-glycerol-3-phosphate acyltransferase (Agpat1)
4. Transport: PA(15:0/16:0) [Mitochondrial Outer Membrane] => PA(15:0/16:0) [Mitochondrial Inner Membrane]
5. Cytidine triphosphate + PA(15:0/16:0) => CDP-DG(15:0/16:0) + Pyrophosphate; enzyme: Phosphatidate cytidylyltransferase (CdsA-RA); EC 2.7.7.41
6. CDP-DG(15:0/16:0) + Glycerol 3-phosphate => Cytidine monophosphate + PGP(15:0/16:0); enzyme: CDP-diacylglycerol--glycerol-3-phosphate 3-phosphatidyltransferase (PL D); EC 2.7.8.5
7. PGP(15:0/16:0) + Water => PG(15:0/16:0) + Phosphate; enzyme: Phosphatidylglycerophosphatase and protein-tyrosine phosphatase 1 (PTPMT1)
8. PG(15:0/16:0) + CDP-DG(16:0/22:0) => Cytidine monophosphate + CL(15:0/16:0/16:0/22:0); enzyme: Probable cardiolipin synthase (CMP-forming) (CLS)

Linked pathways:
Glycolysis via Dihydroxyacetone phosphate

Proteins:
Phosphatidate cytidylyltransferase (CdsA-RA, B6IDT4); BcDNA.GH07066 (mino, Q9Y137); 1-acyl-sn-glycerol-3-phosphate acyltransferase (Agpat1, Q9VYJ4); Glycerol-3-phosphate dehydrogenase [NAD(+)], cytoplasmic (Gpdh, Q9VML0); CDP-diacylglycerol--glycerol-3-phosphate 3-phosphatidyltransferase (PL D, Q9VE36); Phosphatidylglycerophosphatase and protein-tyrosine phosphatase 1 (PTPMT1, Q9VCI6); Probable cardiolipin synthase (CMP-forming) (CLS, Q9VBN4)

Metabolites:
CDP-DG(15:0/16:0); CDP-DG(16:0/22:0); CL(15:0/16:0/16:0/22:0); Coenzyme A; Cytidine monophosphate; Cytidine triphosphate; Dihydroxyacetone phosphate; Glycerol 3-phosphate; Hydrogen Ion; LPA(15:0/0:0); NAD; NADH; PA(15:0/16:0); PG(15:0/16:0); PGP(15:0/16:0); Palmityl-CoA; Pentadecanoyl-CoA; Phosphate; Pyrophosphate; Water

References:
PMID 21676256, PMID 22409430, PMID 21985965, PMID 10731132, PMID 12537568, PMID 12537572